# Cardiolipin Biosynthesis CL(16:1(9Z)/18:1(11Z)/22:5(7Z,10Z,13Z,16Z,19Z)/22:5(7Z,10Z,13Z,16Z,19Z)) (SMP0093151, PW094172)

Organism: Rattus norvegicus
Category: Metabolite Pathway / Metabolic

## Summary
Cardiolipin (CL) is an important component of the inner mitochondrial membrane where it constitutes about 20% of the total lipid composition. It is essential for the optimal function of numerous enzymes that are involved in mitochondrial energy metabolism (Wikipedia). Cardiolipin biosynthesis occurs mainly in the mitochondria, but there also exists an alternative synthesis route for CDP-diacylglycerol that takes place in the endoplasmic reticulum. This second route may supplement this pathway. All membrane-localized enzymes are coloured dark green in the image. First, dihydroxyacetone phosphate (or glycerone phosphate) from glycolysis is used by the cytosolic enzyme glycerol-3-phosphate dehydrogenase [NAD(+)] to synthesize sn-glycerol 3-phosphate. Second, the mitochondrial outer membrane enzyme glycerol-3-phosphate acyltransferase esterifies an acyl-group to the sn-1 position of sn-glycerol 3-phosphate to form 1-acyl-sn-glycerol 3-phosphate (lysophosphatidic acid or LPA). Third, the enzyme 1-acyl-sn-glycerol-3-phosphate acyltransferase converts LPA into phosphatidic acid (PA or 1,2-diacyl-sn-glycerol 3-phosphate) by esterifying an acyl-group to the sn-2 position of the glycerol backbone. PA is then transferred to the inner mitochondrial membrane to continue cardiolipin synthesis. Fourth, magnesium-dependent phosphatidate cytidylyltransferase catalyzes the conversion of PA into CDP-diacylglycerol. Fifth, CDP-diacylglycerol--glycerol-3-phosphate 3-phosphatidyltransferase synthesizes phosphatidylglycerophosphate (PGP). Sixth, phosphatidylglycerophosphatase and protein-tyrosine phosphatase dephosphorylates PGP to form phosphatidylglycerol (PG). Last, cardiolipin synthase catalyzes the synthesis of cardiolipin by transferring a phosphatidyl group from a second CDP-diacylglycerol to PG. It requires a divalent metal cation cofactor.

## Reactions and transport
1. NADH + Dihydroxyacetone phosphate + Hydrogen Ion => NAD + Glycerol 3-phosphate; enzyme: Glycerol-3-phosphate dehydrogenase [NAD(+)], cytoplasmic (Gpd1l)
2. Palmitoleyl-CoA + Glycerol 3-phosphate => Coenzyme A + LPA(16:1(9Z)/0:0); enzyme: Glycerol-3-phosphate acyltransferase 2, mitochondrial (Gpat2)
3. LPA(16:1(9Z)/0:0) + cis-Vaccenoyl-CoA => Coenzyme A + PA(16:1(9Z)/18:1(11Z)); enzyme: 1-acylglycerol-3-phosphate O-acyltransferase 1
4. Transport: PA(16:1(9Z)/18:1(11Z)) [Mitochondrial Outer Membrane] => PA(16:1(9Z)/18:1(11Z)) [Mitochondrial Inner Membrane]
5. PA(16:1(9Z)/18:1(11Z)) + Cytidine triphosphate => CDP-DG(16:1(9Z)/18:1(11Z)) + Pyrophosphate; enzyme: Phosphatidate cytidylyltransferase (Cds2); EC 2.7.7.41
6. CDP-DG(16:1(9Z)/18:1(11Z)) + Glycerol 3-phosphate => Cytidine monophosphate + PGP(16:1(9Z)/18:1(11Z)); enzyme: CDP-diacylglycerol--glycerol-3-phosphate 3-phosphatidyltransferase (Pgs1); EC 2.7.8.5
7. Water + PGP(16:1(9Z)/18:1(11Z)) => PG(16:1(9Z)/18:1(11Z)) + Phosphate; enzyme: Phosphatidylglycerophosphatase and protein-tyrosine phosphatase 1 (Ptpmt1)
8. PG(16:1(9Z)/18:1(11Z)) + CDP-DG(22:5(7Z,10Z,13Z,16Z,19Z)/22:5(7Z,10Z,13Z,16Z,19Z)) => Cytidine monophosphate + CL(16:1(9Z)/18:1(11Z)/22:5(7Z,10Z,13Z,16Z,19Z)/22:5(7Z,10Z,13Z,16Z,19Z)); enzyme: Cardiolipin synthase (CMP-forming) (Crls1)

## Linked pathways
Glycolysis via Dihydroxyacetone phosphate

## Proteins
Phosphatidate cytidylyltransferase (Cds2, G3V8W2); Phosphatidylglycerophosphatase and protein-tyrosine phosphatase 1 (Ptpmt1, G3V7B6); CDP-diacylglycerol--glycerol-3-phosphate 3-phosphatidyltransferase (Pgs1, D4A5W8); Cardiolipin synthase (CMP-forming) (Crls1, Q5U2V5); Glycerol-3-phosphate dehydrogenase [NAD(+)] (Gpd1l, D3ZAP9); Glycerol-3-phosphate acyltransferase 2, mitochondrial (Gpat2, D3ZI76); 1-acylglycerol-3-phosphate O-acyltransferase 1

## Metabolites
CDP-DG(16:1(9Z)/18:1(11Z)); CDP-DG(22:5(7Z,10Z,13Z,16Z,19Z)/22:5(7Z,10Z,13Z,16Z,19Z)); CL(16:1(9Z)/18:1(11Z)/22:5(7Z,10Z,13Z,16Z,19Z)/22:5(7Z,10Z,13Z,16Z,19Z)); Coenzyme A; Cytidine monophosphate; Cytidine triphosphate; Dihydroxyacetone phosphate; Glycerol 3-phosphate; Hydrogen Ion; LPA(16:1(9Z)/0:0); NAD; NADH; PA(16:1(9Z)/18:1(11Z)); PG(16:1(9Z)/18:1(11Z)); PGP(16:1(9Z)/18:1(11Z)); Palmitoleyl-CoA; Phosphate; Pyrophosphate; Water; cis-Vaccenoyl-CoA

## References
PMID 15057822, PMID 22673903, PMID 15489334, PMID 15632090